A KEGG organism pathway
Organism: Burkholderia cenocepacia J2315 (Prokaryotes > Bacteria > Betaproteobacteria > Burkholderia)
Genes are placed on KEGG's reference pathway by orthology. The organism may not use every step.

Reaction sequence 1
1. Palmitoyl-CoA => trans-Hexadec-2-enoyl-CoA. Palmitoyl-CoA + FAD <=> trans-Hexadec-2-enoyl-CoA + FADH2 (R01279, EC 1.3.8.7). Catalysed by acyl-CoA dehydrogenase: BCAL1720, BCAM0142, BCAM0255, BCAM1346, BCAS0020, BCAS0208.
2. trans-Hexadec-2-enoyl-CoA <=> (S)-3-Hydroxyhexadecanoyl-CoA. (S)-3-Hydroxyhexadecanoyl-CoA <=> trans-Hexadec-2-enoyl-CoA + H2O (R04738, EC 4.2.1.17). Catalysed by enoyl-CoA hydratase: paaF (BCAL0409).
3. (S)-3-Hydroxyhexadecanoyl-CoA <=> 3-Oxopalmitoyl-CoA. (S)-3-Hydroxyhexadecanoyl-CoA + NAD+ <=> 3-Oxopalmitoyl-CoA + NADH + H+ (R04737, EC 1.1.1.35). Catalysed by 3-hydroxyacyl-CoA dehydrogenase: BCAL0716, BCAL0885, BCAL1979.
4. 3-Oxopalmitoyl-CoA <=> Tetradecanoyl-CoA + Acetyl-CoA. Tetradecanoyl-CoA + Acetyl-CoA <=> CoA + 3-Oxopalmitoyl-CoA (R03991, EC 2.3.1.16). Catalysed by acetyl-CoA acyltransferase: BCAL0886, BCAL1977, BCAM1623, BCAM1629.
5. Tetradecanoyl-CoA => trans-Tetradec-2-enoyl-CoA. Tetradecanoyl-CoA + FAD <=> trans-Tetradec-2-enoyl-CoA + FADH2 (R03990, EC 1.3.8.7). Catalysed by acyl-CoA dehydrogenase: BCAL1720, BCAM0142, BCAM0255, BCAM1346, BCAS0020, BCAS0208.
6. trans-Tetradec-2-enoyl-CoA <=> (S)-3-Hydroxytetradecanoyl-CoA. (S)-3-Hydroxytetradecanoyl-CoA <=> trans-Tetradec-2-enoyl-CoA + H2O (R04740, EC 4.2.1.17). Catalysed by enoyl-CoA hydratase: paaF.
7. (S)-3-Hydroxytetradecanoyl-CoA <=> 3-Oxotetradecanoyl-CoA. (S)-3-Hydroxytetradecanoyl-CoA + NAD+ <=> 3-Oxotetradecanoyl-CoA + NADH (R04739, EC 1.1.1.35). Catalysed by 3-hydroxyacyl-CoA dehydrogenase: BCAL0716, BCAL0885, BCAL1979.
8. 3-Oxotetradecanoyl-CoA <=> Lauroyl-CoA + Acetyl-CoA. Lauroyl-CoA + Acetyl-CoA <=> CoA + 3-Oxotetradecanoyl-CoA (R03858, EC 2.3.1.16). Catalysed by acetyl-CoA acyltransferase: BCAL0886, BCAL1977, BCAM1623, BCAM1629.
9. Lauroyl-CoA => 2-trans-Dodecenoyl-CoA. Lauroyl-CoA + FAD <=> 2-trans-Dodecenoyl-CoA + FADH2 (R03857, EC 1.3.8.7). Catalysed by acyl-CoA dehydrogenase: BCAL1720, BCAM0142, BCAM0255, BCAM1346, BCAS0020, BCAS0208.
10. 2-trans-Dodecenoyl-CoA <=> (S)-3-Hydroxydodecanoyl-CoA. (S)-3-Hydroxydodecanoyl-CoA <=> 2-trans-Dodecenoyl-CoA + H2O (R04170, EC 4.2.1.17). Catalysed by enoyl-CoA hydratase: paaF.
11. (S)-3-Hydroxydodecanoyl-CoA <=> 3-Oxododecanoyl-CoA. (S)-3-Hydroxydodecanoyl-CoA + NAD+ <=> 3-Oxododecanoyl-CoA + NADH + H+ (R04741, EC 1.1.1.35). Catalysed by 3-hydroxyacyl-CoA dehydrogenase: BCAL0716, BCAL0885, BCAL1979.
12. 3-Oxododecanoyl-CoA <=> Decanoyl-CoA + Acetyl-CoA. Decanoyl-CoA + Acetyl-CoA <=> CoA + 3-Oxododecanoyl-CoA (R04742, EC 2.3.1.16). Catalysed by acetyl-CoA acyltransferase: BCAL0886, BCAL1977, BCAM1623, BCAM1629.
13. Decanoyl-CoA => trans-Dec-2-enoyl-CoA. Decanoyl-CoA + FAD <=> trans-Dec-2-enoyl-CoA + FADH2 (R04754, EC 1.3.8.7). Catalysed by acyl-CoA dehydrogenase: BCAL1720, BCAM0142, BCAM0255, BCAM1346, BCAS0020, BCAS0208.
14. trans-Dec-2-enoyl-CoA <=> (S)-Hydroxydecanoyl-CoA. (S)-Hydroxydecanoyl-CoA <=> trans-Dec-2-enoyl-CoA + H2O (R04744, EC 4.2.1.17). Catalysed by enoyl-CoA hydratase: paaF.
15. (S)-Hydroxydecanoyl-CoA <=> 3-Oxodecanoyl-CoA. (S)-Hydroxydecanoyl-CoA + NAD+ <=> 3-Oxodecanoyl-CoA + NADH + H+ (R04743, EC 1.1.1.35). Catalysed by 3-hydroxyacyl-CoA dehydrogenase: BCAL0716, BCAL0885, BCAL1979.
16. 3-Oxodecanoyl-CoA <=> Octanoyl-CoA + Acetyl-CoA. Octanoyl-CoA + Acetyl-CoA <=> CoA + 3-Oxodecanoyl-CoA (R03778, EC 2.3.1.16). Catalysed by acetyl-CoA acyltransferase: BCAL0886, BCAL1977, BCAM1623, BCAM1629.
17. Octanoyl-CoA => trans-Oct-2-enoyl-CoA. Octanoyl-CoA + FAD <=> trans-Oct-2-enoyl-CoA + FADH2 (R03777, EC 1.3.8.7). Catalysed by acyl-CoA dehydrogenase: BCAL1720, BCAM0142, BCAM0255, BCAM1346, BCAS0020, BCAS0208.
18. trans-Oct-2-enoyl-CoA <=> (S)-3-Hydroxyoctanoyl-CoA. (S)-3-Hydroxyoctanoyl-CoA <=> trans-Oct-2-enoyl-CoA + H2O (R04746, EC 4.2.1.17). Catalysed by enoyl-CoA hydratase: paaF.
19. (S)-3-Hydroxyoctanoyl-CoA <=> 3-Oxooctanoyl-CoA. (S)-3-Hydroxyoctanoyl-CoA + NAD+ <=> 3-Oxooctanoyl-CoA + NADH + H+ (R04745, EC 1.1.1.35). Catalysed by 3-hydroxyacyl-CoA dehydrogenase: BCAL0716, BCAL0885, BCAL1979.
20. 3-Oxooctanoyl-CoA <=> Hexanoyl-CoA + Acetyl-CoA. Hexanoyl-CoA + Acetyl-CoA <=> CoA + 3-Oxooctanoyl-CoA (R04747, EC 2.3.1.16). Catalysed by acetyl-CoA acyltransferase: BCAL0886, BCAL1977, BCAM1623, BCAM1629.
21. Hexanoyl-CoA => trans-Hex-2-enoyl-CoA. Hexanoyl-CoA + FAD <=> trans-Hex-2-enoyl-CoA + FADH2 (R04751, EC 1.3.8.7). Catalysed by acyl-CoA dehydrogenase: BCAL1720, BCAM0142, BCAM0255, BCAM1346, BCAS0020, BCAS0208.
22. trans-Hex-2-enoyl-CoA <=> (S)-Hydroxyhexanoyl-CoA. (S)-Hydroxyhexanoyl-CoA <=> trans-Hex-2-enoyl-CoA + H2O (R04749, EC 4.2.1.17). Catalysed by enoyl-CoA hydratase: paaF.
23. (S)-Hydroxyhexanoyl-CoA <=> 3-Oxohexanoyl-CoA. (S)-Hydroxyhexanoyl-CoA + NAD+ <=> 3-Oxohexanoyl-CoA + NADH + H+ (R04748, EC 1.1.1.35). Catalysed by 3-hydroxyacyl-CoA dehydrogenase: BCAL0716, BCAL0885, BCAL1979.
24. 3-Oxohexanoyl-CoA <=> Butanoyl-CoA + Acetyl-CoA. Acetyl-CoA + Butanoyl-CoA <=> CoA + 3-Oxohexanoyl-CoA (R01177, EC 2.3.1.16, 2.3.1.9). Catalysed by acetyl-CoA C-acetyltransferase: phaA (BCAL0832), phbA (BCAL1862), bktB (BCAS0608), BCAS0737, BCAL1977, BCAM1623, BCAM1629; acetyl-CoA acyltransferase: BCAL0886, BCAL1977, BCAM1623, BCAM1629.
25. Butanoyl-CoA => Crotonoyl-CoA. Butanoyl-CoA + FAD <=> FADH2 + Crotonoyl-CoA (R01175, EC 1.3.8.7). Catalysed by acyl-CoA dehydrogenase: BCAL1720, BCAM0142, BCAM0255, BCAM1346, BCAS0020, BCAS0208.
26. Crotonoyl-CoA <=> (S)-3-Hydroxybutanoyl-CoA. (S)-3-Hydroxybutanoyl-CoA <=> Crotonoyl-CoA + H2O (R03026, EC 4.2.1.17). Catalysed by enoyl-CoA hydratase: paaF.
27. (S)-3-Hydroxybutanoyl-CoA <=> Acetoacetyl-CoA. (S)-3-Hydroxybutanoyl-CoA + NAD+ <=> Acetoacetyl-CoA + NADH + H+ (R01975, EC 1.1.1.35). Catalysed by 3-hydroxyacyl-CoA dehydrogenase: BCAL0716, BCAL0885, BCAL1979.
28. Acetoacetyl-CoA <=> Acetyl-CoA. 2 Acetyl-CoA <=> CoA + Acetoacetyl-CoA (R00238, EC 2.3.1.16, 2.3.1.9). Catalysed by acetyl-CoA C-acetyltransferase: phaA, phbA, bktB, BCAS0737, BCAL1977, BCAM1623, BCAM1629; acetyl-CoA acyltransferase: BCAL0886, BCAL1977, BCAM1623, BCAM1629.

Further reactions
- Hexadecanoic acid <=> Palmitoyl-CoA. ATP + Hexadecanoic acid + CoA <=> AMP + Palmitoyl-CoA + Diphosphate (R01280, EC 6.2.1.3). Catalysed by long-chain-fatty-acid---CoA ligase: BCAL1541, BCAL2772, fadD (BCAL3474), BCAS0616.
- Glutaryl-CoA => Crotonoyl-CoA. Glutaryl-CoA + FAD <=> FADH2 + Crotonoyl-CoA + CO2 (R02487, EC 1.3.8.6). Catalysed by glutaryl-CoA dehydrogenase: BCAL3191.
- Primary alcohol <=> Aldehyde. Primary alcohol + NAD+ <=> Aldehyde + NADH + H+ (R00623, EC 1.1.1.1). Catalysed by S-(hydroxymethyl)glutathione dehydrogenase / alcohol dehydrogenase: flhA (BCAL2817); alcohol dehydrogenase, propanol-preferring: BCAM0286, adhA (BCAM1570), BCAS0075.
- Aldehyde <=> Fatty acid. Aldehyde + NAD+ + H2O <=> Fatty acid + NADH + H+ (R00631, EC 1.2.1.3). Catalysed by aldehyde dehydrogenase (NAD+): BCAL1831, BCAL2623, BCAS0138, BCAS0277, BCAS0396.
- Fatty acid => omega-Hydroxy fatty acid. Fatty acid + Oxygen + 2 Reduced rubredoxin + 2 H+ <=> omega-Hydroxy fatty acid + 2 Oxidized rubredoxin + H2O (R01347, EC 1.14.15.3). Catalysed by alkane 1-monooxygenase: BCAL3029.
- Oxidized rubredoxin => Reduced rubredoxin. 2 Reduced rubredoxin + NAD+ + H+ <=> 2 Oxidized rubredoxin + NADH (R02000, EC 1.18.1.3). Catalysed by 3-phenylpropionate/trans-cinnamate dioxygenase ferredoxin reductase component: BCAL0923, BCAM1842.
- Reduced rubredoxin + Alkane => Primary alcohol + Oxidized rubredoxin. Alkane + 2 Reduced rubredoxin + Oxygen + 2 H+ <=> 2 Oxidized rubredoxin + Primary alcohol + H2O (R02281, EC 1.14.15.3). Catalysed by alkane 1-monooxygenase: BCAL3029.

Name of this pathway: Fatty acid degradation - Burkholderia cenocepacia J2315
KEGG pathway bcj00071
Class: Metabolism > Lipid metabolism

Modules complete in this genome
- beta-Oxidation, acyl-CoA synthesis (M00086)
- beta-Oxidation (M00087)
